Fatty acid biosynthesis in Homo sapiens
Subsystem of MDMAMB_231 (SysBioChalmers/EnzymeConstrained_humanModels), a genome-scale metabolic model of Homo sapiens. It holds 49 reactions and 16 genes.

- H2O + palmitoyl-CoA => CoA + H+ + palmitate in the peroxisome. HMR_0709 (EC 3.1.2.2, 3.1.2.22), encoded by ACOT7 or ACOT2 or PPT1 or ACOT4 or PPT2 or EGFL8. PMID 10092594, 6151837.
- dodecanoyl-[ACP] + H2O => [ACP] + H+ + lauric acid in the cytosol. HMR_2172 (EC 3.1.2.14, 3.1.2.21), encoded by FASN.
- [ACP] + acetyl-CoA => acetyl-[ACP] + CoA in the cytosol. HMR_2150 (EC 2.3.1.85), encoded by FASN. PMID 11750882, 4452359, 6137188, 7567999, 7834997, 8962082.
- [ACP] + malonyl-CoA => CoA + malonyl-[ACP] in the cytosol. HMR_2151 (EC 2.3.1.85, 2.3.1.39), encoded by MCAT or FASN. PMID 11750882, 12882974, 4452359, 6137188, 7567999, 7834997, 8962082.
- H+ + hexadecanoyl-[ACP] + malonyl-[ACP] => [ACP] + CO2 + 3-Oxostearoyl-ACP in the cytosol. 3-Oxoacyl-Acp Synthase, Mitochondrial Polyunsaturated Fatty Acid Biosynthesis (EC 2.3.1.85), encoded by OXSM. PMID 11750882, 4452359, 6137188, 7567999, 7834997, 8962082.
- H+ + NADPH + 3-Oxostearoyl-ACP => NADP+ + 3-Hydroxystearoyl-ACP in the cytosol. Fatty Acid Synthase Polyunsaturated Fatty Acid Biosynthesis (EC 2.3.1.85), encoded by FASN. PMID 11750882, 4452359, 6137188, 7567999, 7834997, 8962082.
- 3-Hydroxystearoyl-ACP => H2O + (2E)-Octadecenoyl-ACP in the cytosol. Fatty Acid Synthase Polyunsaturated Fatty Acid Biosynthesis (EC 2.3.1.85), encoded by FASN. PMID 7567999.
- H+ + NADPH + (2E)-Octadecenoyl-ACP => NADP+ + Stearoyl-ACP in the cytosol. Fatty Acid Synthase Polyunsaturated Fatty Acid Biosynthesis (EC 2.3.1.85), encoded by FASN. PMID 7567999.
- H2O + tetradecanoyl-[ACP] => [ACP] + H+ + myristic acid in the cytosol. HMR_2177 (EC 3.1.2.14, 2.3.1.85), encoded by FASN.
- H2O + hexadecanoyl-[ACP] => [ACP] + H+ + palmitate in the cytosol. HMR_2182 (EC 3.1.2.14, 2.3.1.85), encoded by FASN. PMID 7567999.
- H2O + tridecanoyl-[ACP] => [ACP] + H+ + tridecylic acid in the cytosol. HMR_2248 (EC 3.1.2.14, 2.3.1.85), encoded by FASN.
- H2O + pentadecanoyl-[ACP] => [ACP] + H+ + pentadecylic acid in the cytosol. HMR_2253 (EC 3.1.2.14, 2.3.1.85), encoded by FASN.
- H2O + heptadecanoyl-[ACP] => [ACP] + H+ + margaric acid in the cytosol. HMR_2258 (EC 3.1.2.14, 2.3.1.85), encoded by FASN.
- H+ + NADH + O2 + palmitoyl-CoA => 2 H2O + NAD+ + palmitoleoyl-CoA in the cytosol. Palmitoyl Coenzyme A Desaturase (N-C16:0CoA -> N-C16:1CoA) (EC 1.14.19.1), encoded by SCD. PMID 14967823.
- H+ + malonyl-CoA + palmitoleoyl-CoA => CO2 + CoA + 3-Oxo-Cis-9-Octadecenoyl Coenzyme A in the cytosol. RE3241 (EC 2.3.1.16), encoded by ELOVL5 or ELOVL6. PMID 10970790.
- H+ + linolenoyl-CoA + NADH + O2 => (6Z,9Z,12Z,15Z)-octadecatetraenoyl-CoA + 2 H2O + NAD+ in the cytosol. Fatty Acyl Coenzyme A Desaturase (N-C18:2CoA -> N-C18:3CoA) (EC 1.14.19.1), encoded by FADS2.
- (6Z,9Z,12Z,15Z)-octadecatetraenoyl-CoA + 5 H+ + malonyl-CoA + 4 NADPH + O2 => (8Z,11Z,14Z,17Z)-eicosatetraenoyl-CoA + CO2 + CoA + 3 H2O + 4 NADP+ in the cytosol. Fatty-Acyl Coenzyme A Elongation (N-C20:4CoA) (EC 2.3.1.86), encoded by ELOVL5 or ELOVL6. PMID 11138005, 15189125.
- (8Z,11Z,14Z,17Z)-eicosatetraenoyl-CoA + H+ + NADH + O2 => (5Z,8Z,11Z,14Z,17Z)-eicosapentaenoyl-CoA + 2 H2O + NAD+ in the cytosol. Fatty Acyl Coenzyme A Desaturase (N-C20:4CoA -> N-C20:5CoA) (EC 1.14.19.1), encoded by FADS1.
- (5Z,8Z,11Z,14Z,17Z)-eicosapentaenoyl-CoA + 5 H+ + malonyl-CoA + 4 NADPH + O2 => (7Z,10Z,13Z,16Z,19Z)-docosapentaenoyl-CoA + CO2 + CoA + 3 H2O + 4 NADP+ in the cytosol. Fatty-Acyl Coenzyme A Elongation (N-C20:5CoA) (EC 2.3.1.86), encoded by ELOVL5 or ELOVL6. PMID 11138005, 15189125.
- H+ + NADH + O2 + stearoyl-CoA => 2 H2O + NAD+ + oleoyl-CoA in the cytosol. Stearoyl Coenzyme A Desaturase (N-C18:0CoA -> N-C18:1CoA) (EC 1.14.19.1), encoded by SCD. PMID 14967823.
- H+ + NADH + O2 + oleoyl-CoA => (6Z,9Z)-octadecadienoyl-CoA + 2 H2O + NAD+ in the cytosol. Fatty Acyl Coenzyme A Desaturase (N-C18:1CoA -> N-C18:2CoA) (EC 1.14.99.25), encoded by FADS2.
- H+ + NADH + O2 + stearoyl-CoA => 2 H2O + NAD+ + 11-Octadecenoyl Coenzyme A in the cytosol. Stearoyl Coenzyme A Desaturase (N-C18:0CoA -> N-C18:1CoA) (EC 1.14.19.1), encoded by SCD. PMID 14967823.
- H+ + NADH + O2 + 11-Octadecenoyl Coenzyme A => (6Z,9Z)-octadecadienoyl-CoA + 2 H2O + NAD+ in the cytosol. Fatty Acyl Coenzyme A Desaturase (N-C18:1CoA -> N-C18:2CoA) (EC 1.14.19.1), encoded by FADS2.
- H+ + NADH + O2 + stearoyl-CoA => (2E)-octadecenoyl-CoA + 2 H2O + NAD+ in the cytosol. Stearoyl Coenzyme A Desaturase (N-C18:0CoA -> N-C18:1CoA) (EC 1.14.19.1), encoded by SCD. PMID 14967823.
- (2E)-octadecenoyl-CoA + H+ + NADH + O2 => (6Z,9Z)-octadecadienoyl-CoA + 2 H2O + NAD+ in the cytosol. Fatty Acyl Coenzyme A Desaturase (N-C18:1CoA -> N-C18:2CoA) (EC 1.14.99.25), encoded by FADS2.
- H+ + linoleoyl-CoA + NADH + O2 => gamma-linolenoyl-CoA + 2 H2O + NAD+ in the cytosol. Fatty Acyl Coenzyme A Desaturase (N-C18:2CoA -> N-C18:3CoA) (EC 1.14.99.25), encoded by FADS2 or FADS1.
- gamma-linolenoyl-CoA + 5 H+ + malonyl-CoA + 4 NADPH + O2 => CO2 + CoA + dihomo-gamma-linolenoyl-CoA + 3 H2O + 4 NADP+ in the cytosol. Fatty-Acyl Coenzyme A Elongation (N-C18:3CoA) (EC 2.3.1.86), encoded by ELOVL5 or ELOVL6. PMID 11138005, 15189125.
- dihomo-gamma-linolenoyl-CoA + H+ + NADH + O2 => arachidonyl-CoA + 2 H2O + NAD+ in the cytosol. Fatty Acyl Coenzyme A Desaturase (N-C20:3CoA -> N-C20:4CoA) (EC 1.14.19.1), encoded by FADS1.
- arachidonyl-CoA + 5 H+ + malonyl-CoA + 4 NADPH + O2 => (7Z,10Z,13Z,16Z)-docosatetraenoyl-CoA + CO2 + CoA + 3 H2O + 4 NADP+ in the cytosol. Fatty-Acyl Coenzyme A Elongation (N-C20:4CoA) (EC 2.3.1.86), encoded by ELOVL5 or ELOVL6. PMID 11138005, 15189125.
- acetyl-CoA + 9 H+ + 3 malonyl-CoA + 6 NADPH => 3 CO2 + 3 CoA + 3 H2O + 6 NADP+ + octanoyl-CoA in the cytosol. Fatty Acyl Coenzyme A Synthase (N-C8:0CoA), Lumped Reaction (EC 2.3.1.86), encoded by FASN. PMID 11756679, 15507492, 2669958.
- HMA + NADP+ => 3-oxotetradecanoyl-[ACP] + H+ + NADPH in the cytosol. (3R)-3-Hydroxytetradecanoyl-[Acyl-Carrier-Protein]:NADP+ Oxidoreductase Fatty Acid Biosynthesis (EC 2.3.1.85), encoded by FASN. PMID 11750882, 4452359, 6137188, 7567999, 7834997, 8962082.
- H+ + malonyl-CoA + eicosanoyl-CoA => CO2 + CoA + 3-oxodocosanoyl-CoA in the extracellular. RE0569, encoded by LOXL2. PMID 10479480.
- H+ + malonyl-CoA + palmitoleoyl-CoA => CO2 + CoA + 3-Oxo-Cis-9-Octadecenoyl Coenzyme A in the endoplasmic reticulum. RE3241 (EC 2.3.1.16), encoded by ELOVL5 or ELOVL1 or ELOVL6. PMID 10970790.
- H+ + NADPH + 3-Oxo-Cis-9-Octadecenoyl Coenzyme A <=> NADP+ + 3(S)-Hydroxy-Cis-9-Octadecenoyl Coenzyme A in the endoplasmic reticulum. RE3242 (EC 4.2.1.17), encoded by ELOVL1. PMID 10970790.
- 3(S)-Hydroxy-Cis-9-Octadecenoyl Coenzyme A <=> H2O + Trans,Cis-2,9-Octadecadienoyl Coenzyme A in the endoplasmic reticulum. RE3243 (EC 4.2.1.17), encoded by ELOVL1. PMID 10970790, 11567032, 2114179.
- H+ + NADPH + Trans,Cis-2,9-Octadecadienoyl Coenzyme A <=> NADP+ + oleoyl-CoA in the endoplasmic reticulum. RE3244, encoded by ELOVL1. PMID 10970790.
- H+ + malonyl-CoA + oleoyl-CoA => CO2 + CoA + 3-oxo-11-cis-eicosenoyl-CoA in the endoplasmic reticulum. RE3224, encoded by ELOVL5 or ELOVL1 or ELOVL6. PMID 10970790.
- H+ + NADPH + 3-oxo-11-cis-eicosenoyl-CoA <=> NADP+ + 3(S)-hydroxy-11-cis-eicosenoyl-CoA in the endoplasmic reticulum. RE3227, encoded by ELOVL1. PMID 10970790.
- 3(S)-hydroxy-11-cis-eicosenoyl-CoA <=> H2O + trans,cis-2,11-eicosadienoyl-CoA in the endoplasmic reticulum. RE3228, encoded by ELOVL1. PMID 10970790.
- H+ + NADPH + trans,cis-2,11-eicosadienoyl-CoA <=> (11Z)-eicosenoyl-CoA + NADP+ in the endoplasmic reticulum. RE3229, encoded by ELOVL1. PMID 10970790.
- (11Z)-eicosenoyl-CoA + H+ + malonyl-CoA => CO2 + CoA + 3-oxo-13cis-docosenoyl-CoA in the endoplasmic reticulum. RE3225, encoded by ELOVL5 or ELOVL1 or ELOVL6. PMID 10970790.
- H+ + NADPH + 3-oxo-13cis-docosenoyl-CoA <=> NADP+ + 3(S)-hydroxy-13-cis-docosenoyl-CoA in the endoplasmic reticulum. RE3230, encoded by ELOVL1. PMID 10970790.
- 3(S)-hydroxy-13-cis-docosenoyl-CoA <=> H2O + trans,cis-2,13-docosadienoyl-CoA in the endoplasmic reticulum. RE3231, encoded by ELOVL1. PMID 10970790.
- H+ + NADPH + trans,cis-2,13-docosadienoyl-CoA <=> (13Z)-docosenoyl-CoA + NADP+ in the endoplasmic reticulum. RE3232, encoded by ELOVL1. PMID 10970790.
- (13Z)-docosenoyl-CoA + H+ + malonyl-CoA => CO2 + CoA + 3-oxo-cis-15-tetracosaenoyl-CoA in the endoplasmic reticulum. RE3226, encoded by ELOVL5 or ELOVL1 or ELOVL6. PMID 10970790.
- H+ + NADPH + 3-oxo-cis-15-tetracosaenoyl-CoA <=> NADP+ + 3(S)-hydroxy-cis-15-tetracosaenoyl-CoA in the endoplasmic reticulum. RE3234 (EC 1.1.1.35), encoded by ELOVL1. PMID 10970790.
- 3(S)-hydroxy-cis-15-tetracosaenoyl-CoA <=> H2O + trans,cis-2,15-tetracosadienoyl-CoA in the endoplasmic reticulum. RE3235 (EC 1.1.1.35), encoded by ELOVL1. PMID 10970790.
- H+ + NADPH + trans,cis-2,15-tetracosadienoyl-CoA <=> (15Z)-tetracosenoyl-CoA + NADP+ in the endoplasmic reticulum. RE3236, encoded by ELOVL1. PMID 10970790.
- H+ + myristoyl-CoA + NADH + O2 => 2 H2O + NAD+ + Tetradecenoyl Coenzyme A (N-C14:1) in the cytosol. Desaturation of Myristic Acid to 9-Tetradecenoic Acid (EC 1.14.19.1), encoded by FADS2.